Pathway: Glutathione metabolism - Mycoplasma mycoides subsp. capri LC 95010
KEGG pathway mml00480
Organism: Mycoplasma mycoides subsp. capri LC 95010 (Prokaryotes > Bacteria > Mycoplasmatota > Mycoplasma)
Projected from a reference pathway through KEGG orthologs, so not all of it need apply to this organism.
Class: Metabolism > Metabolism of other amino acids

[Reactions]
* Cys-Gly => Glycine + L-Cysteine. Cys-Gly + H2O <=> L-Cysteine + Glycine (R00899, EC 3.4.11.1). Catalysed by leucyl aminopeptidase: pepA (MLC_1460), pepA (MLC_1870).
* R-S-Cysteinylglycine => S-Substituted L-cysteine + Glycine. R-S-Cysteinylglycine + H2O <=> S-Substituted L-cysteine + Glycine (R04951, EC 3.4.11.1). Catalysed by leucyl aminopeptidase: pepA.
